L-isoleucine degradation I in an organism or community that the file does not name
Subsystem of filtered-Reactions.tbl (DriesClose/Validation-PaRMMoSaHN), a genome-scale metabolic model of an organism or community that the file does not name. It holds 29 reactions and 4 genes.

1. Succinyl-CoA:acetyl-CoA C-acyltransferase, EC 2.3.1.9, 2.3.1.16
   CoA + 3-Oxoadipyl-CoA -> Acetyl-CoA + Succinyl-CoA  (cytosol)
   Genes: OCPOBL_18985
   KEGG R00829; MetaNetX MNXR94967

2. acetyl-CoA:propanoyl-CoA 2-C-acetyltransferase, EC 2.3.1.9, 2.3.1.16
   Acetyl-CoA + Propionyl-CoA <-> CoA + 2-Methylacetoacetyl-CoA  (cytosol)
   Genes: OCPOBL_18985
   KEGG R00927; MetaNetX MNXR95195

3. butanoyl-CoA:acetyl-CoA C-butanoyltransferase, EC 2.3.1.9, 2.3.1.16
   Acetyl-CoA + Butyryl-CoA <-> CoA + 3-Oxohexanoyl-CoA  (cytosol)
   Genes: OCPOBL_18985
   KEGG R01177; MetaNetX MNXR95196

4. Octanoyl-CoA:acetyl-CoA C-acyltransferase, EC 2.3.1.9, 2.3.1.16
   Acetyl-CoA + Octanoyl-CoA <-> CoA + 3-Oxodecanoyl-CoA  (cytosol)
   Genes: OCPOBL_18985
   KEGG R03778; MetaNetX MNXR95198

5. myristoyl-CoA:acetylCoA C-myristoyltransferase, EC 2.3.1.9, 2.3.1.16
   Acetyl-CoA + Myristoyl-CoA <-> CoA + 3-Oxopalmitoyl-CoA  (cytosol)
   Genes: OCPOBL_18985
   KEGG R03991; MetaNetX MNXR95203

6. Decanoyl-CoA:acetyl-CoA C-acyltransferase, EC 2.3.1.9, 2.3.1.16
   Acetyl-CoA + Decanoyl-CoA <-> CoA + 3-Oxododecanoyl-CoA  (cytosol)
   Genes: OCPOBL_18985
   KEGG R04742; MetaNetX MNXR95200

7. Hexanoyl-CoA:acetyl-CoA C-acyltransferase, EC 2.3.1.9, 2.3.1.16
   Acetyl-CoA + Hexanoyl-CoA <-> CoA + 3-Oxooctanoyl-CoA  (cytosol)
   Genes: OCPOBL_18985
   KEGG R04747; MetaNetX MNXR109092

8. rxn03796, EC 2.3.1.9, 2.3.1.16
   CoA + Benzoyl acetyl-CoA <-> H+ + Acetyl-CoA + Benzoyl-CoA  (cytosol)
   Genes: OCPOBL_18985
   KEGG R05506; MetaNetX MNXR109642

9. Acyl-CoA:acetyl-CoA C-acyltransferase, EC 2.3.1.9, 2.3.1.16
   Acetyl-CoA + Acyl-CoA <-> CoA + 3-Oxoacyl-CoA  (cytosol)
   Genes: OCPOBL_18985
   KEGG R00391; MetaNetX MNXR100928

10. Lauroyl-CoA:acetyl-CoA C-acyltransferase, EC 2.3.1.9, 2.3.1.16
   Acetyl-CoA + Lauroyl-CoA <-> CoA + 3-Oxotetradecanoyl-CoA  (cytosol)
   Genes: OCPOBL_18985
   KEGG R03858; MetaNetX MNXR95201

11. rxn07681, EC 2.3.1.9, 2.3.1.16
   Acetyl-CoA + OPC6-CoA <-> CoA + 3-Oxo-OPC8-CoA  (cytosol)
   Genes: OCPOBL_18985
   KEGG R07891; MetaNetX MNXR111474

12. rxn07685, EC 2.3.1.9, 2.3.1.16
   Acetyl-CoA + OPC4-CoA <-> CoA + 3-Oxo-OPC6-CoA  (cytosol)
   Genes: OCPOBL_18985
   KEGG R07895; MetaNetX MNXR111478

13. rxn07689, EC 2.3.1.9, 2.3.1.16
   Acetyl-CoA + (+)-7-Isojasmonic acid CoA <-> CoA + 3-Oxo-OPC4-CoA  (cytosol)
   Genes: OCPOBL_18985
   KEGG R07899; MetaNetX MNXR111482

14. rxn07727, EC 2.3.1.9, 2.3.1.16
   Acetyl-CoA + (4Z,7Z,10Z,13Z,16Z,19Z)-Docosahexaenoyl-CoA <-> CoA + (6Z,9Z,12Z,15Z,18Z,21Z)-3-Oxotetracosahexa-6,9,12,15,18,21-enoyl-CoA  (cytosol)
   Genes: OCPOBL_18985
   KEGG R07937; MetaNetX MNXR111520

15. rxn07743, EC 2.3.1.9, 2.3.1.16
   Acetyl-CoA + (4Z,7Z,10Z,13Z,16Z)-Docosapentaenoyl-CoA <-> CoA + (6Z,9Z,12Z,15Z,18Z)-3-Oxotetracosapenta-6,9,12,15,18-enoyl-CoA  (cytosol)
   Genes: OCPOBL_18985
   KEGG R07953; MetaNetX MNXR111536

16. 7-methyl-3-oxo-6-octenoyl-CoA:acetyl-CoA C-acyltransferase, EC 2.3.1.9, 2.3.1.16
   CoA + 7-Methyl-3-oxo-6-octenoyl-CoA <-> Acetyl-CoA + 5-Methylhex-4-enoyl-CoA  (cytosol)
   Genes: OCPOBL_18985
   KEGG R08091; MetaNetX MNXR111670

17. 3-methylcrotonyl-CoA:acetyl-CoA C-acyltransferase, EC 2.3.1.9, 2.3.1.16
   CoA + 5-Methyl-3-oxo-4-hexenoyl-CoA <-> H+ + Acetyl-CoA + Dimethylacryloyl-CoA  (cytosol)
   Genes: OCPOBL_18985
   KEGG R08095; MetaNetX MNXR111674

18. L-Leucine:2-oxoglutarate aminotransferase, EC 2.6.1.42
   2-Oxoglutarate + L-Leucine <-> L-Glutamate + 4MOP  (cytosol)
   Genes: OCPOBL_25670
   KEGG R01090; MetaNetX MNXR96229

19. L-Valine:2-oxoglutarate aminotransferase, EC 2.6.1.42
   2-Oxoglutarate + L-Valine <-> L-Glutamate + 3-Methyl-2-oxobutanoate  (cytosol)
   Genes: OCPOBL_25670
   KEGG R01214; MetaNetX MNXR96230

20. L-Isoleucine:2-oxoglutarate aminotransferase, EC 2.6.1.42
   2-Oxoglutarate + L-Isoleucine <-> L-Glutamate + 3MOP  (cytosol)
   Genes: OCPOBL_25670
   KEGG R02199; MetaNetX MNXR96228

21. (S)-3-methyl-2-oxopentanoate:NAD+ 2-oxidoreductase (CoA-methylbutanoylating), EC 1.2.1.25
   NAD + CoA + 3MOP -> CO2 + NADH + 2-Methylbutyryl-CoA  (cytosol)
   Genes: OCPOBL_27255
   MetaNetX MNXR102174

22. 3-methyl-2-oxobutanoate:NAD+ oxidoreductase (CoA-mehtylpropanoylating), EC 1.2.1.25
   NAD + CoA + 3-Methyl-2-oxobutanoate -> CO2 + NADH + Isobutyryl-CoA  (cytosol)
   Genes: OCPOBL_27255
   KEGG R01210; MetaNetX MNXR102173

23. 4-methyl-2-oxopentanoate:NAD+ oxidoreductase (CoA-mehtylpropanoylating), EC 1.2.1.25
   NAD + CoA + 4MOP -> CO2 + NADH + Isovaleryl-CoA  (cytosol)
   Genes: OCPOBL_27255
   KEGG R01651; MetaNetX MNXR102172

24. (S)-3-Hydroxybutanoyl-CoA hydro-lyase, EC 4.2.1.150
   (S)-3-Hydroxybutyryl-CoA <-> H2O + Crotonyl-CoA  (cytosol)
   KEGG R03026; MetaNetX MNXR97883

25. (3R)-3-Hydroxybutanoyl-CoA hydro-lyase, EC 4.2.1.150
   (R)-3-Hydroxybutanoyl-CoA <-> H2O + Crotonyl-CoA  (cytosol)
   KEGG R03027; MetaNetX MNXR107898

26. rxn03874, EC 4.2.1.150
   H+ + H2O + Crotonyl-CoA <-> 3-Hydroxybutanoyl-CoA  (cytosol)
   KEGG R05595; MetaNetX MNXR109706

27. 2-methyl-branched-chain-acyl-CoA:NAD+ 2-oxidoreductase, EC 1.3.8.5, 1.3.1.52
   H+ + NADH + Tiglyl-CoA -> NAD + 2-Methylbutyryl-CoA  (cytosol)
   Genes: OCPOBL_18970

28. acetyl-CoA C-acyltransferase, putative / 3-ketoacyl-CoA thiolase, putative, EC 2.3.1.9, 2.3.1.16
   CoA + 3alpha,7alpha-Dihydroxy-5beta-24-oxocholestanoyl-CoA -> Propionyl-CoA + Chenodeoxyglycocholoyl-CoA  (cytosol)
   Genes: OCPOBL_18985

29. 3-ketoacyl-CoA thiolase, EC 2.3.1.9, 2.3.1.16
   CoA + 3-Oxostearoyl-CoA -> H+ + Acetyl-CoA + Palmitoyl-CoA  (cytosol)
   Genes: OCPOBL_18985